One subsystem of Aliivibrio_sp_A10_bc56_testmultiplegenomes (TheMEMOLab/SalmonMicrobialGenomeAtlas_SMGA), a genome-scale metabolic model of an organism or community that the file does not name: 3 reactions and 4 genes.
The model file names no subsystems; reactions are grouped by the subsystem or pathway that their identifiers have in BiGG, VMH, KEGG or MetaCyc, so a group may be only a fragment of its pathway.

1. D Fructose 6 phosphate D glyceraldehyde 3 phosphate glycolaldehyde transferase, EC 2.2.1.1
   D-Fructose 6-phosphate + Glyceraldehyde 3-phosphate <-> D-Erythrose 4-phosphate + D-Xylulose 5-phosphate  (cytosol)
   Genes: Aliivibrio_sp._A10_bc56__testmultiplegenomes.RAST.CDS.615 or Aliivibrio_sp._A10_bc56__testmultiplegenomes.RAST.CDS.3550

2. Sedoheptulose 1 7 bisphosphate D glyceraldehyde 3 phosphate lyase, EC 4.1.2.-, 4.1.2.13
   Sedoheptulose 1,7-bisphosphate <-> Dihydroxyacetone phosphate + D-Erythrose 4-phosphate  (cytosol)
   Genes: Aliivibrio_sp._A10_bc56__testmultiplegenomes.RAST.CDS.612

3. ATP D ribulose 5 phosphate 1 phosphotransferase, EC 2.7.1.19
   ATP + D-Ribulose 5-phosphate -> H+ + ADP + D-Ribulose 1,5-bisphosphate  (cytosol)
   Genes: Aliivibrio_sp._A10_bc56__testmultiplegenomes.RAST.CDS.1272

Genes: Aliivibrio_sp._A10_bc56__testmultiplegenomes.RAST.CDS.615, Aliivibrio_sp._A10_bc56__testmultiplegenomes.RAST.CDS.3550, Aliivibrio_sp._A10_bc56__testmultiplegenomes.RAST.CDS.1272, Aliivibrio_sp._A10_bc56__testmultiplegenomes.RAST.CDS.612

Subsystem: Carbon fixation in photosynthetic organisms